3-hydroxypropanoate cycle in an organism or community that the file does not name
Subsystem of Cecum.out.p_ctg.gfa.seq.fa.len.circular.fa.120 (ParkinsonLab/ChickenGIT_modeling), a genome-scale metabolic model of an organism or community that the file does not name. It holds 3 reactions and 3 genes.

1. Acetyl-CoA carbon-dioxide ligase, EC 2.1.3.15
   Acetyl-CoA + carboxybiotin => Malonyl-CoA + BIOT  (cytosol)
   Genes: Cecum_out_p_ctg_gfa_seq_fa_len_circular__191490_190693 and Cecum_out_p_ctg_gfa_seq_fa_len_circular__192324_191533

2. biotin-carboxyl-carrier-protein:carbon-dioxide ligase (ADP-forming), EC 6.3.4.14
   ATP + H2CO3 + Holo-[carboxylase] => Phosphate + H+ + ADP + Carboxybiotin-carboxyl-carrier protein  (cytosol)
   Genes: Cecum_out_p_ctg_gfa_seq_fa_len_circular__193707_192367

3. Acetyl-CoA:carbon-dioxide ligase (ADP-forming), EC 2.1.3.15
   Acetyl-CoA + Carboxybiotin-carboxyl-carrier protein => Malonyl-CoA + Holo-[carboxylase]  (cytosol)
   Genes: Cecum_out_p_ctg_gfa_seq_fa_len_circular__191490_190693 and Cecum_out_p_ctg_gfa_seq_fa_len_circular__192324_191533

Genes: Cecum_out_p_ctg_gfa_seq_fa_len_circular__191490_190693, Cecum_out_p_ctg_gfa_seq_fa_len_circular__192324_191533, Cecum_out_p_ctg_gfa_seq_fa_len_circular__193707_192367